KBase model GCF_000341355.1: Purine metabolism
Organism: Bartonella australis AUST/NH1
27 reactions and 21 genes.
The model file names no subsystems; reactions are grouped by the subsystem or pathway that their identifiers have in BiGG, VMH, KEGG or MetaCyc, so a group may be only a fragment of its pathway.

1. guanosine-3',5'-bis(diphosphate) 3'-diphosphohydrolase (rxn00242_c0), EC 3.1.7.2
   H2O + Guanosine 3',5'-bis(diphosphate) -> PPi + GDP  (cytosol)
   Genes: BANH1_RS02285
   KEGG R00336

2. ATP:AMP phosphotransferase (rxn00097_c0), EC 2.7.4.3
   ATP + AMP + H+ <-> 2 ADP  (cytosol)
   Genes: BANH1_RS04070
   KEGG R00127

3. 1-(5-Phospho-D-ribosyl)-5-amino-4-imidazolecarboxylate carboxy-lyase (rxn02938_c0), EC 4.1.1.21
   H+ + 5'-Phosphoribosyl-4-carboxy-5-aminoimidazole -> CO2 + AIR  (cytosol)
   Genes: (BANH1_RS06025 and BANH1_RS06030) or BANH1_RS06030 or BANH1_RS06025
   KEGG R04209

4. 2-(Formamido)-N1-(5-phosphoribosyl)acetamidine cyclo-ligase (ADP-forming) (rxn02937_c0), EC 6.3.3.1
   ATP + 5'-Phosphoribosylformylglycinamidine <-> ADP + Phosphate + H+ + AIR  (cytosol)
   Genes: BANH1_RS03775
   KEGG R04208

5. rxn04457 (rxn04457_c0)
   5-Hydroxy-2-oxo-4-ureido-2,5-dihydro-1H-imidazole-5-carboxylate -> CO2 + (R)-Allantoin  (cytosol)
   KEGG R06605

6. 5-phosphoribosylamine:diphosphate phospho-alpha-D-ribosyltransferase (glutamate-amidating) (rxn00790_c0), EC 2.4.2.14
   H2O + L-Glutamine + PRPP -> PPi + L-Glutamate + H+ + 5-Phosphoribosylamine  (cytosol)
   Genes: BANH1_RS02390
   KEGG R01072

7. 5-Phospho-D-ribosylamine:glycine ligase (ADP-forming) (rxn02895_c0), EC 6.3.4.13
   ATP + Glycine + 5-Phosphoribosylamine -> ADP + Phosphate + H+ + GAR  (cytosol)
   Genes: BANH1_RS01860
   KEGG R04144

8. 10-Formyltetrahydrofolate:5'-phosphoribosylglycinamide formyltransferase (rxn03004_c0), EC 2.1.2.2
   10-Formyltetrahydrofolate + GAR <-> H+ + Tetrahydrofolate + N-Formyl-GAR  (cytosol)
   Genes: BANH1_RS03780
   KEGG R04325

9. 10-Formyltetrahydrofolate:5'-phosphoribosyl-5-amino-4-imidazolecarboxamide formyltransferase (rxn03137_c0), EC 2.1.2.3
   10-Formyltetrahydrofolate + AICAR <-> Tetrahydrofolate + FAICAR  (cytosol)
   Genes: BANH1_RS06680
   KEGG R04560

10. IMP 1,2-hydrolase (decyclizing) (rxn00832_c0), EC 2.1.2.3, 3.5.4.10
   H2O + IMP <-> FAICAR  (cytosol)
   Genes: BANH1_RS06680
   KEGG R01127

11. 5'-Phosphoribosylformylglycinamide:L-glutamine amido-ligase (ADP-forming) (rxn03084_c0), EC 6.3.5.3
   H2O + ATP + L-Glutamine + N-Formyl-GAR -> ADP + Phosphate + L-Glutamate + H+ + 5'-Phosphoribosylformylglycinamidine  (cytosol)
   Genes: BANH1_RS03825 and BANH1_RS03820 and BANH1_RS03815
   KEGG R04463

12. ATP:GDP phosphotransferase (rxn00237_c0), EC 2.7.4.6
   ATP + GDP <-> ADP + GTP  (cytosol)
   Genes: BANH1_RS02535
   KEGG R00330

13. IMP:L-aspartate ligase (GDP-forming) (rxn00838_c0), EC 6.3.4.4
   GTP + L-Aspartate + IMP -> Phosphate + GDP + 2 H+ + Adenylosuccinate  (cytosol)
   Genes: BANH1_RS01070
   KEGG R01135

14. N6-(1,2-dicarboxyethyl)AMP AMP-lyase (fumarate-forming) (rxn00800_c0), EC 4.3.2.2
   Adenylosuccinate <-> AMP + Fumarate  (cytosol)
   Genes: BANH1_RS03800
   KEGG R01083

15. 1-(5'-Phosphoribosyl)-5-amino-4-(N-succinocarboxamide)-imidazole AMP-lyase (rxn03136_c0), EC 4.3.2.2
   SAICAR <-> H+ + Fumarate + AICAR  (cytosol)
   Genes: BANH1_RS03800
   KEGG R04559

16. ATP:(d)GMP phosphotransferase (rxn01509_c0), EC 2.7.4.12, 2.7.4.8
   ATP + H+ + dGMP <-> ADP + dGDP  (cytosol)
   Genes: BANH1_RS02460
   KEGG R02090

17. ATP:dGDP phosphotransferase (rxn01353_c0), EC 2.7.4.6
   ATP + dGDP <-> ADP + dGTP  (cytosol)
   Genes: BANH1_RS02535
   KEGG R01857

18. 1-(5-Phosphoribosyl)-5-amino-4-carboxyimidazole:L-aspartate ligase (ADP-forming) (rxn03147_c0), EC 6.3.2.6
   ATP + L-Aspartate + 5'-Phosphoribosyl-4-carboxy-5-aminoimidazole -> ADP + Phosphate + H+ + SAICAR  (cytosol)
   Genes: BANH1_RS03810
   KEGG R04591

19. ATP:IDP phosphotransferase (rxn00515_c0), EC 2.7.4.6
   ATP + IDP <-> ADP + ITP  (cytosol)
   Genes: BANH1_RS02535
   KEGG R00722

20. 2'-Deoxyadenosine 5'-diphosphate:oxidized-thioredoxin 2'-oxidoreductase (rxn05231_c0), EC 1.17.4.1
   ADP + trdrd -> H2O + dADP + trdox  (cytosol)
   Genes: BANH1_RS01680 and BANH1_RS01690 and BANH1_RS01685
   KEGG R02017

21. ATP:dAMP phosphotransferase (rxn01127_c0), EC 2.7.4.11, 2.7.4.3
   ATP + H+ + dAMP <-> ADP + dADP  (cytosol)
   Genes: BANH1_RS04070
   KEGG R01547

22. ATP:dADP phosphotransferase (rxn00839_c0), EC 2.7.4.6
   ATP + dADP <-> ADP + dATP  (cytosol)
   Genes: BANH1_RS02535
   KEGG R01137

23. ATP:GTP 3'-diphosphotransferase (rxn00303_c0), EC 2.7.6.5
   ATP + GTP <-> AMP + 2 H+ + Guanosine 5'-triphosphate,3'-diphosphate  (cytosol)
   Genes: BANH1_RS02285
   KEGG R00429

24. IMP:NAD+ oxidoreductase (rxn00834_c0), EC 1.1.1.205
   H2O + NAD + IMP <-> NADH + H+ + XMP  (cytosol)
   Genes: BANH1_RS01625
   KEGG R01130

25. Xanthosine-5'-phosphate:L-glutamine amido-ligase (AMP-forming) (rxn00917_c0), EC 6.3.5.2
   H2O + ATP + L-Glutamine + XMP -> PPi + AMP + L-Glutamate + 3 H+ + GMP  (cytosol)
   KEGG R01231

26. ATP:GMP phosphotransferase (rxn00239_c0), EC 2.7.4.8
   ATP + H+ + GMP <-> ADP + GDP  (cytosol)
   Genes: BANH1_RS02460
   KEGG R00332

27. 2'-Deoxyguanosine 5'-diphosphate:oxidized-thioredoxin 2'-oxidoreductase (rxn05233_c0), EC 1.17.4.1
   GDP + trdrd -> H2O + dGDP + trdox  (cytosol)
   Genes: BANH1_RS01680 and BANH1_RS01690 and BANH1_RS01685
   KEGG R02019